Gut microbiome atlas model msp_0573: Pyruvate metabolism
Organism: Eggerthella lenta (metagenomic species pangenome msp_0573)
11 reactions.
The model file names no subsystems; reactions are grouped by the subsystem or pathway that their identifiers have in BiGG, VMH, KEGG or MetaCyc, so a group may be only a fragment of its pathway.

- PPi + AMP + Phosphoenolpyruvate => ATP + Phosphate + Pyruvate + H+ in the cytosol. ATP:pyruvate,orthophosphate phosphotransferase (EC 2.7.9.1), no gene assigned.
- CoA + Pyruvate => Acetyl-CoA + Formate in the cytosol. Acetyl-CoA:formate C-acetyltransferase (EC 2.3.1.54), no gene assigned.
- NAD + L-Malate <=> NADH + CO2 + Pyruvate in the cytosol. (S)-Malate:NADP+ oxidoreductase(oxaloacetate-decarboxylating) (EC 1.1.1.38, 1.1.1.39, 1.1.1.40, 4.1.1.3), no gene assigned.
- NADP + L-Malate <=> NADPH + CO2 + Pyruvate in the cytosol. (S)-Malate:NADP+ oxidoreductase(oxaloacetate-decarboxylating) (EC 1.1.1.38, 1.1.1.39, 1.1.1.40, 4.1.1.3), no gene assigned.
- CoA + Acetyl adenylate => AMP + Acetyl-CoA in the cytosol. Acetyl adenylate:CoA ligase (AMP-forming) (EC 6.2.1.1), no gene assigned.
- PPi + Acetyl adenylate => ATP + Acetate + H+ in the cytosol. Acetate:CoA ligase (AMP-forming) (EC 6.2.1.1), no gene assigned.
- H2O + CO2 + Phosphoenolpyruvate => Phosphate + Oxaloacetate + 2 H+ in the cytosol. Orthophosphate:oxaloacetate carboxyl-lyase (phosphorylating) (EC 4.1.1.31), no gene assigned.
- Oxaloacetate + H+ => CO2 + Pyruvate in the cytosol. Oxaloacetate carboxy-lyase (EC 4.1.1.3), no gene assigned.
- H2O + (R)-S-Lactoylglutathione => GSH + H+ + D-Lactate in the cytosol. S-(2-Hydroxyacyl)glutathione hydrolase (EC 3.1.2.6), no gene assigned.
- Phosphoenolpyruvate + NDP => Pyruvate + NTP in the cytosol. NTP:pyruvate O2-phosphotransferase (EC 2.7.1.40), no gene assigned.
- (R)-S-Lactoylglutathione => GSH + 2-Oxopropanal in the cytosol. (R)-S-Lactoylglutathione methylglyoxal-lyase (isomerizing) (EC 4.4.1.5), no gene assigned.